Model Exported from COBRA Toolbox (hongzhonglu/yeast_GEM_multi_omics_analysis): Transport [c, m]
Organism: Saccharomyces cerevisiae S288C
106 reactions and 22 genes.

1. 2-oxoadipate and 2-oxoglutarate transport
   2-oxoadipic acid (s_0177) + 2-oxoglutarate (s_0180) ⇌ 2-oxoadipic acid (s_0176) + 2-oxoglutarate (s_0182)  (cytoplasm)
   Genes: ODC2 [YOR222W] or ODC1 [YPL134C]

2. AKG transporter, mitochonrial
   2-oxoglutarate (s_0180) + citrate (s_0524) ⇌ 2-oxoglutarate (s_0182) + citrate (s_0522)  (cytoplasm)
   Genes: YHM2 [YMR241W]

3. citrate transport
   (S)-malate (s_0068) + citrate (s_0522) ⇌ (S)-malate (s_0066) + citrate (s_0524)  (cytoplasm)
   Genes: CTP1 [YBR291C]

4. citrate transport
   citrate (s_0522) + phosphoenolpyruvate (s_1361) ⇌ citrate (s_0524) + phosphoenolpyruvate (s_1360)  (cytoplasm)
   Genes: CTP1 [YBR291C]

5. citrate transport
   citrate (s_0522) + isocitrate (s_0941) ⇌ citrate (s_0524) + isocitrate (s_0940)  (cytoplasm)
   Genes: CTP1 [YBR291C]

6. 3-hexaprenyl-4,5-dihydroxybenzoate transport
   3-hexaprenyl-4,5-dihydroxybenzoic acid (s_0212) ⇌ 3-hexaprenyl-4,5-dihydroxybenzoic acid (s_0213)  (cytoplasm)

7. ADP/ATP transporter
   ADP (s_0394) + ATP (s_0437) ⇌ ADP (s_0397) + ATP (s_0434)  (cytoplasm)
   Genes: PET9 [YBL030C] or AAC3 [YBR085W] or AAC1 [YMR056C]

8. coenzyme A transport
   CoA (s_0529) → CoA (s_0532)  (cytoplasm)
   Genes: LEU5 [YHR002W]

9. D-lactate transport
   (R)-lactate (s_0025) + H+ (s_0794) → (R)-lactate (s_0027) + H+ (s_0799)  (cytoplasm)

10. D-lactate/pyruvate antiport
   (R)-lactate (s_0025) + pyruvate (s_1401) ⇌ (R)-lactate (s_0027) + pyruvate (s_1399)  (cytoplasm)

11. GTP/GDP translocase
   GDP (s_0741) + GTP (s_0785) + H+ (s_0794) → GDP (s_0739) + GTP (s_0786) + H+ (s_0799)  (cytoplasm)
   Genes: GGC1 [YDL198C]

12. iron (II) transport
   iron(2+) (s_0924) → iron(2+) (s_0926)  (cytoplasm)
   Genes: MRS3 [YJL133W] or MRS4 [YKR052C]

13. isopentenyl diphosphate transport
   isopentenyl diphosphate (s_0943) ⇌ isopentenyl diphosphate (s_0945)  (cytoplasm)

14. L-glutamate transport
   L-glutamate (s_0991) → L-glutamate (s_0993)  (cytoplasm)
   Genes: AGC1 [YPR021C]

15. ornithine transport
   H+ (s_0794) + ornithine (s_1268) → H+ (s_0799) + ornithine (s_1266)  (cytoplasm)
   Genes: ORT1 [YOR130C]

16. oxaloacetate transport
   H+ (s_0794) + oxaloacetate (s_1271) → H+ (s_0799) + oxaloacetate (s_1273)  (cytoplasm)
   Genes: OAC1 [YKL120W]

17. pentaprenyl diphosphate transport
   pentaprenyl diphosphate (s_1311) ⇌ pentaprenyl diphosphate (s_1313)  (cytoplasm)

18. phosphate transport
   H+ (s_0794) + phosphate (s_1322) → H+ (s_0799) + phosphate (s_1326)  (cytoplasm)
   Genes: PIC2 [YER053C] or MIR1 [YJR077C]

19. S-adenosyl-L-methionine transport
   S-adenosyl-L-methionine (s_1416) ⇌ S-adenosyl-L-methionine (s_1419)  (cytoplasm)
   Genes: PET8 [YNL003C]

20. succinate-fumarate transport
   fumarate (s_0727) + succinate (s_1458) → fumarate (s_0725) + succinate (s_1460)  (cytoplasm)
   Genes: SFC1 [YJR095W]

21. 2-dehydro-3-deoxy-D-arabino-heptonate7-phohsphate transport
   7-phospho-2-dehydro-3-deoxy-D-arabino-heptonic acid (s_0349) ⇌ 7-phospho-2-dehydro-3-deoxy-D-arabino-heptonic acid (s_0350)  (cytoplasm)

22. 2-dehydropantoate transport
   2-dehydropantoate (s_0149) ⇌ 2-dehydropantoate (s_0150)  (cytoplasm)

23. 2-isopropylmalate transport
   2-isopropylmalate (s_0162) ⇌ 2-isopropylmalate (s_0164)  (cytoplasm)
   Genes: OAC1 [YKL120W]

24. 2-methyl-1-butanol transport
   2-methylbutanol (s_0169) ⇌ 2-methylbutanol (s_0171)  (cytoplasm)

25. 2-methylbutanal transport
   2-methylbutanal (s_0166) ⇌ 2-methylbutanal (s_0168)  (cytoplasm)

26. 2-methylpropanal transport
   isobutyraldehyde (s_0937) ⇌ isobutyraldehyde (s_0939)  (cytoplasm)

27. 2-oxobutanoate transporter
   2-oxobutanoate (s_0178) ⇌ 2-oxobutanoate (s_0179)  (cytoplasm)
   Genes: AQR1 [YNL065W] or JEN1 [YKL217W]

28. 2-phenylethanol transport
   2-phenylethanol (s_0187) ⇌ 2-phenylethanol (s_0185)  (cytoplasm)

29. 3-carboxy-4-methyl-2-oxopentanoate transport
   (2S)-2-isopropyl-3-oxosuccinate (s_0010) ⇌ (2S)-2-isopropyl-3-oxosuccinate (s_0011)  (cytoplasm)

30. 3-methyl-2-oxopentanoate transport
   (S)-3-methyl-2-oxopentanoate (s_0056) ⇌ (S)-3-methyl-2-oxopentanoate (s_0060)  (cytoplasm)

31. 3-methylbutanal transport
   3-methylbutanal (s_0234) ⇌ 3-methylbutanal (s_0236)  (cytoplasm)
   Note: MetaNetX ID curated (PR #220)

32. 3-octaprenyl-4-hydroxybenzoate transport
   3-hexaprenyl-4-hydroxybenzoic acid (s_0215) ⇌ 3-hexaprenyl-4-hydroxybenzoic acid (s_0216)  (cytoplasm)

33. 4-aminobenzoate transport
   4-aminobenzoate (s_0271) ⇌ 4-aminobenzoate (s_0273)  (cytoplasm)

34. 4-aminobutanal transport
   4-aminobutanal (s_0274) ⇌ 4-aminobutanal (s_0275)  (cytoplasm)

35. 4-aminobutyrate transport
   gamma-aminobutyrate (s_0734) ⇌ gamma-aminobutyrate (s_0738)  (cytoplasm)

36. 4-hydroxy-2-oxoglutarate transport
   4-hydroxy-2-oxoglutarate (s_0282) ⇌ 4-hydroxy-2-oxoglutarate (s_0283)  (cytoplasm)

37. 4-hydroxybenzoate transport
   4-hydroxybenzoate (s_0286) ⇌ 4-hydroxybenzoate (s_0287)  (cytoplasm)

38. 5-aminolevulinate transport
   5-aminolevulinate (s_0315) ⇌ 5-aminolevulinate (s_0317)  (cytoplasm)

39. acetaldehyde transport
   acetaldehyde (s_0361) ⇌ acetaldehyde (s_0359)  (cytoplasm)

40. adenine transport
   adenine (s_0383) ⇌ adenine (s_0385)  (cytoplasm)

41. asparagine transport
   L-asparagine (s_0969) → L-asparagine (s_0971)  (cytoplasm)
   Genes: GNP1 [YDR508C]

42. CO2 transport
   CO2 (s_0456) ⇌ CO2 (s_0460)  (cytoplasm)

43. D-erythrose 4-phosphate transport
   D-erythrose 4-phosphate (s_0551) ⇌ D-erythrose 4-phosphate (s_0552)  (cytoplasm)

44. dhnpt transport
   7,8-dihydroneopterin (s_0343) ⇌ 7,8-dihydroneopterin (s_0344)  (cytoplasm)

45. dihydrofolate transport
   dihydrofolic acid (s_0625) ⇌ dihydrofolic acid (s_0626)  (cytoplasm)

46. dihydropteroate transport
   7,8-dihydropteroate (s_0347) ⇌ 7,8-dihydropteroate (s_0348)  (cytoplasm)
   Note: MetaNetX ID curated (PR #220)

47. dihydroxyacetone phosphate transport
   dihydroxyacetone phosphate (s_0632) ⇌ dihydroxyacetone phosphate (s_0629)  (cytoplasm)

48. ethanol transport, mitochondrial
   ethanol (s_0680) ⇌ ethanol (s_0682)  (cytoplasm)

49. farnesyl diphosphate transport
   farnesyl diphosphate (s_0190) ⇌ farnesyl diphosphate (s_0191)  (cytoplasm)

50. formate transport
   formate (s_0724) → formate (s_0722)  (cytoplasm)

51. glycerol-3-phosphate shuttle
   glycerol 3-phosphate (s_0767) ⇌ glycerol 3-phosphate (s_0770)  (cytoplasm)

52. glycine transport
   L-glycine (s_1003) ⇌ L-glycine (s_1005)  (cytoplasm)
   Genes: YMC1 [YPR058W]

53. glycoaldehyde transport
   glycolaldehyde (s_0775) ⇌ glycolaldehyde (s_0777)  (cytoplasm)

54. guanine transport
   guanine (s_0787) ⇌ guanine (s_0789)  (cytoplasm)

55. guanosine transport
   guanosine (s_0790) → guanosine (s_0792)  (cytoplasm)

56. hydroxymethylglutaryl-CoA transport
   3-hydroxy-3-methylglutaryl-CoA (s_0218) ⇌ 3-hydroxy-3-methylglutaryl-CoA (s_0221)  (cytoplasm)

57. indole-3-acetaldehyde transport
   indol-3-ylacetaldehyde (s_0850) ⇌ indol-3-ylacetaldehyde (s_0852)  (cytoplasm)

58. indole-3-acetate transport
   indole-3-acetate (s_0853) ⇌ indole-3-acetate (s_0854)  (cytoplasm)

59. isoamyl alcohol transport
   isoamylol (s_0929) ⇌ isoamylol (s_0931)  (cytoplasm)

60. isobutyl alcohol transport
   isobutanol (s_0932) ⇌ isobutanol (s_0934)  (cytoplasm)

61. L-alanine transport
   L-alanine (s_0957) → L-alanine (s_0955)  (cytoplasm)

62. L-erythro-4-hydroxyglutamate transport
   erythro-4-hydroxy-L-glutamic acid (s_0677) ⇌ erythro-4-hydroxy-L-glutamic acid (s_0678)  (cytoplasm)

63. L-isoleucine transport
   L-isoleucine (s_1018) → L-isoleucine (s_1016)  (cytoplasm)

64. L-proline transport
   L-proline (s_1035) ⇌ L-proline (s_1037)  (cytoplasm)

65. methionine transport
   L-methionine (s_1031) → L-methionine (s_1029)  (cytoplasm)
   Genes: GNP1 [YDR508C]

66. NH3 transport
   ammonium (s_0419) ⇌ ammonium (s_0421)  (cytoplasm)

67. O2 transport
   oxygen (s_1275) ⇌ oxygen (s_1278)  (cytoplasm)

68. panthetheine 4'-phosphate transport
   pantetheine 4'-phosphate (s_1307) ⇌ pantetheine 4'-phosphate (s_1308)  (cytoplasm)

69. phenylacetaldehyde transport
   phenylacetaldehyde (s_1318) ⇌ phenylacetaldehyde (s_1320)  (cytoplasm)

70. phenylalanine transport
   L-phenylalanine (s_1032) → L-phenylalanine (s_1034)  (cytoplasm)

71. protoporphyrinogen IX transport
   protoporphyrinogen (s_1384) ⇌ protoporphyrinogen (s_1385)  (cytoplasm)

72. PRPP transport
   PRPP (s_1386) ⇌ PRPP (s_1387)  (cytoplasm)

73. pyrophosphate transport
   diphosphate (s_0633) ⇌ diphosphate (s_0636)  (cytoplasm)

74. quinolinate transport
   quinolinate (s_1403) ⇌ quinolinate (s_1404)  (cytoplasm)

75. riboflavin transport
   riboflavin (s_1405) → riboflavin (s_1407)  (cytoplasm)

76. S-adenosyl-L-homocysteine transport
   S-adenosyl-L-homocysteine (s_1413) ⇌ S-adenosyl-L-homocysteine (s_1415)  (cytoplasm)

77. serine transport
   L-serine (s_1039) ⇌ L-serine (s_1042)  (cytoplasm)
   Genes: GNP1 [YDR508C]

78. threonine transport
   L-threonine (s_1045) → L-threonine (s_1047)  (cytoplasm)
   Genes: GNP1 [YDR508C]

79. tryptophan transport
   L-tryptophan (s_1048) → L-tryptophan (s_1050)  (cytoplasm)

80. tryptophol transport
   tryptophol (s_1529) ⇌ tryptophol (s_1531)  (cytoplasm)

81. tyrosine transport
   L-tyrosine (s_1051) → L-tyrosine (s_1053)  (cytoplasm)

82. valine transport
   L-valine (s_1056) ⇌ L-valine (s_1058)  (cytoplasm)

83. water diffusion
   H2O (s_0803) ⇌ H2O (s_0807)  (cytoplasm)

84. proton leak
   H+ (s_0794) → H+ (s_0799)  (cytoplasm)

85. heme a transport
   heme a (s_0811) ⇌ heme a (s_3714)  (cytoplasm)

86. N-acetyl-L-glutamate transport
   N-acetyl-L-glutamate (s_4173) ⇌ N-acetyl-L-glutamate (s_1192)  (cytoplasm)
   Note: added after the Biolog update (PR #149); N-acetyl-L-glutamate_N Source

87. nicotinate transport
   H+ (s_0794) + nicotinate (s_1219) ⇌ H+ (s_0799) + nicotinate (s_1221)  (cytoplasm)

88. propionyl-CoA transport
   ATP + H2O + propionyl-CoA → ADP + H+ + phosphate + propionyl-CoA  (cytoplasm)
   Note: added after Gapfilling (PR #185); unknown transporter

89. oleate transport
   oleate (s_1260) ⇌ oleate (s_3677)  (cytoplasm)

90. L-glutamine transport
   L-glutamine (s_0999) ⇌ L-glutamine (s_3755)  (cytoplasm)

91. O-acetyl-L-serine transport
   O-acetyl-L-serine (s_1234) ⇌ O-acetyl-L-serine (s_3905)  (cytoplasm)

92. hydrogen sulfide transport
   hydrogen sulfide (s_0841) ⇌ hydrogen sulfide (s_3906)  (cytoplasm)

93. L-cysteinylglycine transport
   H+ (s_0794) + L-cysteinylglycine (s_0983) ⇌ H+ (s_0799) + L-cysteinylglycine (s_3925)  (cytoplasm)

94. thiosulfate transport
   thiosulfate (s_4113) ⇌ thiosulfate (s_4010)  (cytoplasm)

95. sulphite transport
   sulphite (s_1469) ⇌ sulphite (s_4011)  (cytoplasm)

96. ethyl hexanoate transport, mitochondrial
   ethyl hexanoate (s_4212) ⇌ ethyl hexanoate (s_4221)  (cytoplasm)
   Note: added for FA ester pathways (PR #190)

97. ethyl octanoate transport, mitochondrial
   ethyl octanoate (s_4214) ⇌ ethyl octanoate (s_4222)  (cytoplasm)
   Note: added for FA ester pathways (PR #190)

98. ethyl butanoate transport, mitochondrial
   ethyl butanoate (s_4216) ⇌ ethyl butanoate (s_4223)  (cytoplasm)
   Note: added for FA ester pathways (PR #190)

99. hexyl acetate transport, mitochondrial
   hexyl acetate (s_4218) → hexyl acetate (s_4224)  (cytoplasm)
   Note: added for FA ester pathways (PR #190)

100. ethyl decanoate transport, mitochondrial
   ethyl decanoate (s_4220) → ethyl decanoate (s_4225)  (cytoplasm)
   Note: added for FA ester pathways (PR #190)

101. ethyl acetate transport, mitochondrial
   ethyl acetate (s_4231) → ethyl acetate (s_0685)  (cytoplasm)
   Note: added for FA ester pathways (PR #190)

102. 1-propyl alcohol transport, mitochondrial
   propanol (s_4235) ⇌ propanol (s_4233)  (cytoplasm)
   Note: added for FA ester pathways (PR #190)

103. methionol transport, mitochondrial
   methionol (s_4241) ⇌ methionol (s_4239)  (cytoplasm)
   Note: added for FA ester pathways (PR #190)

104. tyrosol transport, mitochondrial
   tyrosol (s_4247) ⇌ tyrosol (s_4245)  (cytoplasm)
   Note: added for FA ester pathways (PR #190)

105. ethyl propionate transport, mitochondrial
   ethyl propionate (s_4253) ⇌ ethyl propionate (s_4261)  (cytoplasm)
   Note: added for FA ester pathways (PR #190)

106. polyphosphate transport, c-m
   H+ (s_0794) + polyphosphate (s_4018) ⇌ H+ (s_0799) + polyphosphate (s_4291)  (cytoplasm)
   Note: Volatile esters and polyphosphate curation (PR #337)